# Glycine, serine and threonine metabolism - Brevundimonas sp. SGAir0440
KEGG pathway brev00260
Organism: Brevundimonas sp. SGAir0440 (Prokaryotes > Bacteria > Alphaproteobacteria > Brevundimonas)
The steps and any description are KEGG's general ones. This genome's genes are matched to them by orthology.
Class: Metabolism > Amino acid metabolism

Serine is derived from 3-phospho-D-glycerate, an intermediate of glycolysis, and glycine is derived from serine. Threonine is an essential amino acid, which animals cannot synthesize. In bacteria and plants, threonine is derived from aspartate.

Threonine biosynthesis, aspartate => homoserine => threonine (module M00018, complete in this genome):
1. L-Aspartate => 4-Phospho-L-aspartate. ATP + L-Aspartate <=> ADP + 4-Phospho-L-aspartate (R00480, EC 2.7.2.4). Catalysed by aspartate kinase: E7T10_00845.
2. 4-Phospho-L-aspartate => L-Aspartate 4-semialdehyde. L-Aspartate 4-semialdehyde + Orthophosphate + NADP+ <=> 4-Phospho-L-aspartate + NADPH + H+ (R02291, EC 1.2.1.11). Catalysed by aspartate-semialdehyde dehydrogenase: E7T10_02630, E7T10_02955.
3. L-Aspartate 4-semialdehyde <=> L-Homoserine. L-Homoserine + NAD+ <=> L-Aspartate 4-semialdehyde + NADH + H+ (R01773, EC 1.1.1.3). Catalysed by homoserine dehydrogenase: E7T10_14630. Alternatively: L-Homoserine + NADP+ <=> L-Aspartate 4-semialdehyde + NADPH + H+ (R01775, EC 1.1.1.3). Catalysed by homoserine dehydrogenase: E7T10_14630.
4. L-Homoserine => O-Phospho-L-homoserine. ATP + L-Homoserine <=> ADP + O-Phospho-L-homoserine (R01771, EC 2.7.1.39). Catalysed by homoserine kinase type II: thrB (E7T10_14625).
5. O-Phospho-L-homoserine => L-Threonine. O-Phospho-L-homoserine + H2O <=> L-Threonine + Orthophosphate (R01466, EC 4.2.3.1). Catalysed by threonine synthase: E7T10_14615.

Glycine cleavage system (module M00621, complete in this genome):
1. Glycine + Lipoylprotein <=> [Protein]-S8-aminomethyldihydrolipoyllysine + CO2 (R03425, EC 1.4.4.2). Catalysed by glycine cleavage system P protein (glycine dehydrogenase) subunit 1: E7T10_06455; glycine cleavage system P protein (glycine dehydrogenase) subunit 2: E7T10_06450.
2. [Protein]-S8-aminomethyldihydrolipoyllysine + Tetrahydrofolate <=> Dihydrolipoylprotein + 5,10-Methylenetetrahydrofolate + Ammonia (R04125, EC 2.1.2.10). Catalysed by glycine cleavage system T protein (aminomethyltransferase): gcvT (E7T10_06465).
3. Dihydrolipoylprotein => Lipoylprotein. Dihydrolipoylprotein + NAD+ <=> Lipoylprotein + NADH + H+ (R03815, EC 1.8.1.4). Catalysed by dihydrolipoyl dehydrogenase: lpdA (E7T10_02135), lpdA (E7T10_03560), lpdA (E7T10_10115).
4. From the substrate of step 2: Glycine + Tetrahydrofolate => Ammonia + 5,10-Methylenetetrahydrofolate. Glycine + Tetrahydrofolate + NAD+ <=> 5,10-Methylenetetrahydrofolate + Ammonia + CO2 + NADH + H+ (R01221, EC 1.4.1.27). Catalysed by glycine cleavage system P protein (glycine dehydrogenase) subunit 1: E7T10_06455; glycine cleavage system P protein (glycine dehydrogenase) subunit 2: E7T10_06450; dihydrolipoyl dehydrogenase: lpdA; glycine cleavage system T protein (aminomethyltransferase): gcvT; glycine cleavage system H protein: gcvH (E7T10_06460).

Cysteine biosynthesis, homocysteine + serine => cysteine (module M00338, complete in this genome):
1. L-Serine + L-Homocysteine => L-Cystathionine. L-Serine + L-Homocysteine <=> L-Cystathionine + H2O (R01290, EC 4.2.1.22). Catalysed by cystathionine beta-synthase: E7T10_07750.
2. L-Cystathionine <=> L-Cysteine. L-Cystathionine + H2O <=> L-Cysteine + Ammonia + 2-Oxobutanoate (R01001, EC 4.4.1.1). Catalysed by cystathionine gamma-lyase: E7T10_07755.

Serine biosynthesis, glycerate-3P => serine (module M00020, partly present):
1. 3-Phospho-D-glycerate <=> 3-Phosphonooxypyruvate. 3-Phospho-D-glycerate + NAD+ <=> 3-Phosphonooxypyruvate + NADH + H+ (R01513, EC 1.1.1.95). Catalysed by D-3-phosphoglycerate dehydrogenase / 2-oxoglutarate reductase: serA (E7T10_06830).
2. 3-Phosphonooxypyruvate <=> O-Phospho-L-serine. O-Phospho-L-serine + 2-Oxoglutarate <=> 3-Phosphonooxypyruvate + L-Glutamate (R04173, EC 2.6.1.52). Catalysed by phosphoserine aminotransferase: E7T10_05725.
3. O-Phospho-L-serine => L-Serine. Reaction R00582. No gene is listed for this step.

Further reactions:
  L-Serine => Pyruvate. L-Serine <=> Pyruvate + Ammonia (R00220, EC 4.3.1.19). Catalysed by threonine dehydratase: E7T10_02060, E7T10_03915, ilvA (E7T10_14050).
  L-Threonine <=> Glycine. L-Threonine <=> Glycine + Acetaldehyde (R00751, EC 4.1.2.48). Catalysed by threonine aldolase: E7T10_11160.
  Glycine <=> L-2-Amino-3-oxobutanoic acid. Acetyl-CoA + Glycine <=> CoA + L-2-Amino-3-oxobutanoic acid (R00371, EC 2.3.1.29). Catalysed by glycine C-acetyltransferase: E7T10_12765.
  Aminoacetone => Methylglyoxal. Aminoacetone + H2O + Oxygen <=> Methylglyoxal + Ammonia + Hydrogen peroxide (R02529, EC 1.4.3.4). Catalysed by monoamine oxidase: E7T10_00340.
  Glycine => 5-Aminolevulinate. Succinyl-CoA + Glycine <=> 5-Aminolevulinate + CoA + CO2 (R00830, EC 2.3.1.37). Catalysed by 5-aminolevulinate synthase: hemA (E7T10_09470).
  Glycine <=> L-Allothreonine. L-Allothreonine <=> Glycine + Acetaldehyde (R06171, EC 4.1.2.48). Catalysed by threonine aldolase: E7T10_11160.
  L-Threonine => 2-Oxobutanoate. L-Threonine <=> 2-Oxobutanoate + Ammonia (R00996, EC 4.3.1.19). Catalysed by threonine dehydratase: E7T10_02060, E7T10_03915, ilvA.
  L-Threonine => L-2-Amino-3-oxobutanoic acid. L-Threonine + NAD+ <=> L-2-Amino-3-oxobutanoic acid + NADH + H+ (R01465, EC 1.1.1.103). Catalysed by threonine 3-dehydrogenase: E7T10_12760.
  L-Serine => L-Cysteine. L-Serine + Hydrogen sulfide <=> L-Cysteine + H2O (R00891, EC 4.2.1.22). Catalysed by cystathionine beta-synthase: E7T10_07750.
  L-Serine => L-Tryptophan. L-Serine + Indoleglycerol phosphate <=> L-Tryptophan + D-Glyceraldehyde 3-phosphate + H2O (R02722, EC 4.2.1.20). Catalysed by tryptophan synthase alpha chain: E7T10_03985; tryptophan synthase beta chain: trpB (E7T10_03970).
  D-Glycerate => 3-Phospho-D-glycerate. ATP + D-Glycerate <=> ADP + 3-Phospho-D-glycerate (R01514, EC 2.7.1.31). Catalysed by D-glycerate 3-kinase: E7T10_01875.
  2-Phospho-D-glycerate <=> 3-Phospho-D-glycerate (R01518, EC 5.4.2.11). Catalysed by 2,3-bisphosphoglycerate-dependent phosphoglycerate mutase: gpmA (E7T10_15620).

Compounds on the reference map, across all species:
CO2; Ammonia; Pyruvate; Glycine; Glyoxylate; L-Aspartate; L-Serine; L-Tryptophan; L-Cysteine; Tetrahydrofolate; 2-Oxobutanoate; Choline; 5,10-Methylenetetrahydrofolate; Hydroxypyruvate; L-Threonine; 3-Phospho-D-glycerate; Sarcosine; D-Glycerate; L-Homoserine; Creatine; 5-Aminolevulinate; L-Aspartate 4-semialdehyde; Methylglyoxal; Betaine aldehyde; Guanidinoacetate; 2-Phospho-D-glycerate; Betaine; D-Serine; 1,3-Diaminopropane; O-Phospho-L-serine; N,N-Dimethylglycine; O-Phospho-L-homoserine; [Protein]-S8-aminomethyldihydrolipoyllysine; Aminoacetone; Lipoylprotein; L-Cystathionine; Phosphatidylserine; Dihydrolipoylprotein; 4-Phospho-L-aspartate; (R)-1-Aminopropan-2-ol; 3-Phosphonooxypyruvate; L-2,4-Diaminobutanoate; L-2-Amino-3-oxobutanoic acid; L-Allothreonine; Ectoine; N(gamma)-Acetyldiaminobutyrate; 5-Hydroxyectoine; N(alpha)-Acetyl-L-2,4-diaminobutyrate; (2S,3S)-2-Acetamido-3-hydroxy-4-aminobutyrate; 4-Amino-L-allothreonine

Modules complete in this genome:
  Cysteine biosynthesis, homocysteine + serine => cysteine (M00338)
  Threonine biosynthesis, aspartate => homoserine => threonine (M00018)
  Glycine cleavage system (M00621)

Related pathways:
  Glycolysis / Gluconeogenesis; Citrate cycle (TCA cycle); Purine metabolism; Alanine, aspartate and glutamate metabolism; Cysteine and methionine metabolism; Valine, leucine and isoleucine biosynthesis; Lysine biosynthesis; Arginine and proline metabolism; Cyanoamino acid metabolism; D-Amino acid metabolism; Glycerophospholipid metabolism; Pyruvate metabolism; Glyoxylate and dicarboxylate metabolism; Propanoate metabolism; Methane metabolism; Porphyrin metabolism; Sulfur metabolism
